# Cardiolipin Biosynthesis CL(i-12:0/15:0/i-20:0/21:0) (SMP0679891)

Organism: Rattus norvegicus
Category: Metabolite Pathway / Metabolic
Propagated by homology from SMP0232593

## Summary
Cardiolipin (CL) is an important component of the inner mitochondrial membrane where it constitutes about 20% of the total lipid composition. It is essential for the optimal function of numerous enzymes that are involved in mitochondrial energy metabolism (Wikipedia). Cardiolipin biosynthesis occurs mainly in the mitochondria, but there also exists an alternative synthesis route for CDP-diacylglycerol that takes place in the endoplasmic reticulum. This second route may supplement this pathway. All membrane-localized enzymes are coloured dark green in the image. First, dihydroxyacetone phosphate (or glycerone phosphate) from glycolysis is used by the cytosolic enzyme glycerol-3-phosphate dehydrogenase [NAD(+)] to synthesize sn-glycerol 3-phosphate. Second, the mitochondrial outer membrane enzyme glycerol-3-phosphate acyltransferase esterifies an acyl-group to the sn-1 position of sn-glycerol 3-phosphate to form 1-acyl-sn-glycerol 3-phosphate (lysophosphatidic acid or LPA). Third, the enzyme 1-acyl-sn-glycerol-3-phosphate acyltransferase converts LPA into phosphatidic acid (PA or 1,2-diacyl-sn-glycerol 3-phosphate) by esterifying an acyl-group to the sn-2 position of the glycerol backbone. PA is then transferred to the inner mitochondrial membrane to continue cardiolipin synthesis. Fourth, magnesium-dependent phosphatidate cytidylyltransferase catalyzes the conversion of PA into CDP-diacylglycerol. Fifth, CDP-diacylglycerol--glycerol-3-phosphate 3-phosphatidyltransferase synthesizes phosphatidylglycerophosphate (PGP). Sixth, phosphatidylglycerophosphatase and protein-tyrosine phosphatase dephosphorylates PGP to form phosphatidylglycerol (PG). Last, cardiolipin synthase catalyzes the synthesis of cardiolipin by transferring a phosphatidyl group from a second CDP-diacylglycerol to PG. It requires a divalent metal cation cofactor.

## References
PMID 15057822, PMID 22673903, PMID 15489334, PMID 15632090